BPE_RA7 (Devlin-Moyer/macaw): pyrimidine deoxyribonucleotide phosphorylation
Organism: an organism or community that the file does not name
4 reactions and 3 genes.

1. dCMP kinase (RXN-7913), EC 2.7.4.25, 2.7.4.14, 2.7.4.13
   ATP + dCMP -> ADP + dCDP  (system)
   Genes: BP0949

2. dCDP kinase (DCDPKIN-RXN), EC 2.7.4.6
   ATP + dCDP -> ADP + dCTP  (system)
   Genes: BP2202

3. thymidylate kinase;dTMP kinase (DTMPKI-RXN), EC 2.7.4.12, 2.7.4.13, 2.7.4.9
   ATP + dTMP -> ADP + dTDP  (system)
   Genes: BP1847

4. dTDP kinase (DTDPKIN-RXN), EC 2.7.4.6
   ATP + dTDP -> ADP + dTTP  (system)
   Genes: BP2202

Genes: BP2202, BP0949, BP1847